Glutamine, Glutamate, Aspartate and Asparagine Biosynthesis in Staphylococcus aureus subsp. aureus COL
Subsystem of Staphylococcus_aureus_subsp._aureus_COL_SEED_model (yw595/SEED), a genome-scale metabolic model of Staphylococcus aureus subsp. aureus COL. It holds 7 reactions and 8 genes.

reaction | equation | compartment | EC | gene rule | PMID
rxn00342: L-Asparagine amidohydrolase | H2O + L-Asparagine -> NH3 + L-Aspartate | cytosol | 3.5.1.38 | peg.1748 | -
rxn00260: L-Aspartate:2-oxoglutarate aminotransferase | 2-Oxoglutarate + L-Aspartate <-> L-Glutamate + Oxaloacetate | cytosol | 2.6.1.1 | peg.1967 | -
rxn00187: L-Glutamate:ammonia ligase (ADP-forming) | ATP + NH3 + L-Glutamate -> ADP + Phosphate + L-Glutamine + H+ | cytosol | 6.3.1.2 | peg.1419 | -
rxn12822: L-Glutamate:ferredoxin oxidoreductase (transaminating) | 2 L-Glutamate + 2 Oxidizedferredoxin <-> 2-Oxoglutarate + L-Glutamine + 2 H+ + 2 Reducedferredoxin | cytosol | 1.4.7.1 | peg.2521 | -
rxn00182: L-Glutamate:NAD+ oxidoreductase (deaminating) | H2O + NAD + L-Glutamate <-> NADH + NH3 + 2-Oxoglutarate + H+ | cytosol | 1.4.1.2 | peg.1113 | -
rxn00085: L-Glutamate:NADP+ oxidoreductase (transaminating) | NADP + 2 L-Glutamate <-> NADPH + 2-Oxoglutarate + L-Glutamine + H+ | cytosol | 1.4.1.13 | peg.969 and peg.970 | -
rxn00193: L-Glutamate racemase | L-Glutamate <-> D-Glutamate | cytosol | 5.1.1.3 | peg.1528 | -

Genes: peg.1419, peg.1528, peg.1113, peg.1967, peg.2521, peg.1748, peg.969, peg.970